One subsystem of AGORA2 Escherichia coli O103H25 str CVM9340, a genome-scale metabolic model of Escherichia coli O103H25 str CVM9340, version 2.01: 20 reactions and 16 genes.

1. 1-deoxy-D-xylulose 5-phosphate synthase, EC 4.1.3.37
   Glyceraldehyde 3-phosphate + H+ + Pyruvate => CO2 + 1-deoxy-D-xylulose 5-phosphate  (cytosol)
   Genes: 1165940.3.502.peg

2. 1-deoxy-D-xylulose reductoisomerase, reversible, EC 1.1.1.267
   1-deoxy-D-xylulose 5-phosphate + H+ + NADPH <=> 2-C-methyl-D-erythritol 4-phosphate + NADP+  (cytosol)
   Genes: BD78_RS10760 or WP_000811952.1

3. 2-C-methyl-D-erythritol 4-phosphate cytidylyltransferase, EC 2.7.7.60
   2-C-methyl-D-erythritol 4-phosphate + CTP + H+ => 4-(cytidine 5-diphospho)-2-C-methyl-D-erythritol + Diphosphate  (cytosol)
   Genes: BD78_RS24580 or WP_000246138.1

4. 4-(cytidine 5-diphospho)-2-C-methyl-D-erythritol kinase, EC 2.7.1.148
   4-(cytidine 5-diphospho)-2-C-methyl-D-erythritol + ATP => 2-phospho-4-(cytidine 5-diphospho)-2-C-methyl-D-erythritol + ADP + H+  (cytosol)
   Genes: BD78_RS00755

5. 2-C-methyl-D-erythritol 2,4-cyclodiphosphate synthase, EC 4.6.1.12
   2-phospho-4-(cytidine 5-diphospho)-2-C-methyl-D-erythritol => 2-C-methyl-D-erythritol 2,4-cyclodiphosphate + CMP  (cytosol)
   Genes: BD78_RS24575 or WP_001219242.1

6. 2C-methyl-D-erythritol 2,4 cyclodiphosphate dehydratase, EC 1.17.7.1
   2-C-methyl-D-erythritol 2,4-cyclodiphosphate + NADH => 1-hydroxy-2-methyl-2-(E)-butenyl 4-diphosphate + H2O + NAD+  (cytosol)
   Genes: BD78_RS07030

7. 1-hydroxy-2-methyl-2-(E)-butenyl 4-diphosphate reductase (dmpp), EC 1.17.1.2
   1-hydroxy-2-methyl-2-(E)-butenyl 4-diphosphate + H+ + NADH => Dimethylallyl diphosphate + H2O + NAD+  (cytosol)
   Genes: WP_001166395.1 or BD78_RS11200

8. Dimethylallyl-diphosphate:aspulvinone-E dimethylallyltransferase
   Aspulvinone E + 2 Dimethylallyl diphosphate <=> Aspulvinone H + 2 Diphosphate  (cytosol)
   Genes: BD78_RS09775

9. 4-hydroxy-3-methylbut-2-enyl diphosphate reductase (NADP), reversible, EC 1.17.1.2
   1-hydroxy-2-methyl-2-(E)-butenyl 4-diphosphate + H+ + NADPH <=> Dimethylallyl diphosphate + H2O + NADP+  (cytosol)
   Genes: BD78_RS11200 or WP_001166395.1

10. dimethylallyl-diphosphate:leachianone-G 2-dimethylallyltransferase
   Dimethylallyl diphosphate + Leachianone G <=> Diphosphate + Sophoraflavanone G  (cytosol)
   Genes: BD78_RS15060

11. dimethylallyl-diphosphate:naringenin 8-dimethylallyltransferase
   Dimethylallyl diphosphate + Naringenin <=> Flavaprenin + Diphosphate  (cytosol)
   Genes: BD78_RS04315

12. 1-hydroxy-2-methyl-2-(E)-butenyl 4-diphosphate reductase (ipdp), EC 1.17.1.2
   1-hydroxy-2-methyl-2-(E)-butenyl 4-diphosphate + H+ + NADH => H2O + Isopentenyl diphosphate + NAD+  (cytosol)
   Genes: BD78_RS11200 or WP_001166395.1

13. geranylgeranyltranstransferase, EC 2.5.1.81
   2-trans,6-trans,10-trans-geranylgeranyl diphosphate(3-) + Isopentenyl diphosphate => all-trans-Pentaprenyl diphosphate + Diphosphate  (cytosol)
   Genes: BD78_RS03160

14. trans-pentaprenyltranstransferase, EC 2.5.1.90
   Isopentenyl diphosphate + all-trans-Pentaprenyl diphosphate => all-trans-Hexaprenyl diphosphate + Diphosphate  (cytosol)
   Genes: BD78_RS03160

15. trans-hexaprenyltranstransferase, EC 2.5.1.30
   all-trans-Hexaprenyl diphosphate + Isopentenyl diphosphate => all-trans-Heptaprenyl diphosphate + Diphosphate  (cytosol)
   Genes: BD78_RS03160

16. all-trans-Heptaprenyltransferase, EC 2.5.1.90
   all-trans-Heptaprenyl diphosphate + Isopentenyl diphosphate => all-trans-Octaprenyl diphosphate + Diphosphate  (cytosol)
   Genes: BD78_RS03160

17. prenyl transferase, EC 2.5.1.30
   Farnesyl diphosphate + 4 Isopentenyl diphosphate => all-trans-Heptaprenyl diphosphate + 4 Diphosphate  (cytosol)

18. isopentenyl-diphosphateNAD(P)+ oxidoreductase, EC 1.17.1.2
   1-hydroxy-2-methyl-2-(E)-butenyl 4-diphosphate + H+ + NADPH => H2O + Isopentenyl diphosphate + NADP+  (cytosol)
   Genes: BD78_RS11200 or WP_001166395.1

19. S-prenyl-L-cysteine:oxygen oxidoreductase
   H2O + O2 + Prenyl-L-cysteine => L-cysteine + Hydrogen peroxide + Prenal  (cytosol)
   Genes: WP_001295196.1

20. solanesyl-diphosphate:4-hydroxybenzoate nonaprenyltransferase
   4-hydroxybenzoate + all-trans-Nonaprenyl diphosphate; solanesyl diphosphate <=> Nonaprenyl-4-hydroxybenzoate + Diphosphate  (cytosol)
   Genes: BD78_RS09775

Genes: BD78_RS00755, BD78_RS09775, WP_001166395.1, BD78_RS11200, BD78_RS10760, WP_000811952.1, 1165940.3.502.peg, BD78_RS03160, BD78_RS15060, BD78_RS07030, BD78_RS24575, WP_001219242.1, BD78_RS24580, WP_000246138.1, BD78_RS04315, WP_001295196.1

Subsystem: Terpenoid backbone biosynthesis